nim1_transposed_filled_constrained (YahyaFarooqi/AntiGEM): Amino acids and related molecules
Organism: Bacillus subtilis subsp. subtilis str. 168
11 reactions and 11 genes.
The model file names no subsystems; reactions are grouped by the subsystem or pathway that their identifiers have in BiGG, VMH, KEGG or MetaCyc, so a group may be only a fragment of its pathway.

1. ATPL arginine N phosphotransferase, EC 2.7.3.3
   L-Arginine + ATP → ADP + L Arginine phosphate + H+  (cytosol) Closed in the default model.

2. Tetrahydrodipicolinate acetyltransferase, EC 2.3.1.-, 2.3.1.89
   Acetyl-CoA + H2O + 2,3,4,5-Tetrahydrodipicolinate → N Acetyl L 2 amino 6 oxopimelate + Coenzyme A  (cytosol)
   Genes: dapH

3. Acetyl L L diaminopimelate aminotransferase
   N Acetyl L 2 amino 6 oxopimelate + L-Glutamate → N6 Acetyl LL 2 6 diaminopimelate + 2-Oxoglutarate  (cytosol)
   Genes: dapX

4. N6 acetyl LL 2 6 diaminoheptanedioate amidohydrolase
   N6 Acetyl LL 2 6 diaminopimelate + H2O → LL-2,6-Diaminoheptanedioate + Acetate  (cytosol)
   Genes: dapI

5. Ornithine transaminase, EC 2.6.1.13
   2-Oxoglutarate + L Ornithine → L-Glutamate 5-semialdehyde + L-Glutamate  (cytosol)
   Genes: rocD

6. Histidinol phosphate transaminase, EC 2.6.1.9
   L-Glutamate + 3-(Imidazol-4-yl)-2-oxopropyl phosphate → 2-Oxoglutarate + H+ + L-Histidinol phosphate  (cytosol)
   Genes: hisH or hisC

7. Ornithine transacetylase, EC 2.3.1.35
   N2-Acetyl-L-ornithine + L-Glutamate → N-Acetyl-L-glutamate + L Ornithine  (cytosol)
   Genes: argJ

8. Ornithine carbamoyltransferase, EC 2.1.3.3
   Carbamoyl phosphate + L Ornithine → L-Citrulline + H+ + Phosphate  (cytosol)
   Genes: argF

9. Imidazole glycerol 3 phosphate synthase, EC 4.1.3.-, 2.4.2.-
   L-Glutamine + 5-[(5-phospho-1-deoxyribulos-1-ylamino)methylideneamino]-1-(5-phosphoribosyl)imidazole-4-carboxamide → 5-Amino-1-(5-Phospho-D-ribosyl)imidazole-4-carboxamide + D-erythro-1-(Imidazol-4-yl)glycerol 3-phosphate + L-Glutamate + 2 H+  (cytosol)
   Genes: hisF

10. Imidazoleglycerol phosphate dehydratase, EC 4.2.1.19
   D-erythro-1-(Imidazol-4-yl)glycerol 3-phosphate + H+ → H2O + 3-(Imidazol-4-yl)-2-oxopropyl phosphate  (cytosol)
   Genes: hisB

11. Phosphoribosyl AMP cyclohydrolase, EC 3.5.4.19
   H2O + H+ + 1-(5-Phosphoribosyl)-AMP → 1-(5-Phosphoribosyl)-5-[(5-phosphoribosylamino)methylideneamino]imidazole-4-carboxamide  (cytosol)
   Genes: hisIE